One subsystem of Chlamydomonas_reinhardtii_SEED_model (dengxiao01/model_contorl), a genome-scale metabolic model of Chlamydomonas reinhardtii: 22 reactions and 8 genes.
The model file names no subsystems; reactions are grouped by the subsystem or pathway that their identifiers have in BiGG, VMH, KEGG or MetaCyc, so a group may be only a fragment of its pathway.

1. NAD+ phosphohydrolase, EC 3.6.1.22, 3.6.1.9
   H2O + NAD → AMP + 2 H+ + Nicotinamide ribonucleotide  (cytosol_0)
   Genes: Cre08.g367800.t1.2

2. ATP:nicotinamide-nucleotide adenylyltransferase, EC 2.7.7.1, 2.7.7.18
   ATP + Nicotinamide ribonucleotide ⇌ NAD + PPi  (cytosol_0)
   Genes: unknown gene

3. Nicotinamide D-ribonucleotide phosphoribohydrolase, EC 3.2.2.14, 3.2.2.6
   H2O + Nicotinamide ribonucleotide → H+ + ribose-5-phosphate + Nicotinamide  (cytosol_0)
   Genes: unknown gene

4. Nicotinamide amidohydrolase, EC 3.5.1.19, 3.5.1.4
   H2O + Nicotinamide → NH3 + Niacin  (cytosol_0)
   Genes: Cre16.g674650.t1.2

5. S-Adenosyl-L-methionine:nicotinate N-methyltransferase, EC 2.1.1.7
   S-Adenosyl-L-methionine + Niacin ⇌ S-Adenosyl-homocysteine + Gynesine  (cytosol_0)
   Genes: unknown gene

6. Nicotinate D ribonucleotide diphosphate phosphoribosyltransferase, EC 2.4.2.11
   PRPP + Niacin → PPi + Nicotinate ribonucleotide  (cytosol_0)
   Genes: unknown gene

7. ATP:nicotinamide-nucleotide adenylyltransferase, EC 2.7.7.1, 2.7.7.18
   ATP + Nicotinate ribonucleotide ⇌ PPi + Deamido-NAD  (cytosol_0)
   Genes: unknown gene

8. deamido NAD plus ammonia ligase AMP forming, EC 6.3.1.5, 6.3.5.1
   ATP + NH3 + Deamido-NAD → NAD + PPi + AMP + 2 H+  (cytosol_0)
   Genes: Cre10.g435250.t1.1

9. Nicotinamide ribonucleotide phosphohydrolase, EC 3.1.3.5
   H2O + Nicotinamide ribonucleotide ⇌ Phosphate + N-Ribosylnicotinamide  (cytosol_0)
   Genes: Cre10.g436500.t1.2

10. ATP:N-ribosylnicotinamide 5'-phosphotransferase, EC 2.7.1.22
   ATP + N-Ribosylnicotinamide → ADP + H+ + Nicotinamide ribonucleotide  (cytosol_0)
   Genes: unknown gene

11. NAD+ phosphohydrolase, EC 3.6.1.22, 3.6.1.9
   H2O + NAD → AMP + 2 H+ + Nicotinamide ribonucleotide  (stroma_0)
   Genes: unknown gene

12. ATP:NAD+ 2'-phosphotransferase, EC 2.7.1.23
   ATP + NAD → NADP + ADP + H+  (cytosol_0)
   Genes: Cre07.g322950.t1.2

13. ATP:NAD+ 2'-phosphotransferase, EC 2.7.1.23
   ATP + NAD → NADP + ADP + H+  (stroma_0)
   Genes: Cre07.g322950.t1.2

14. NADPH:NAD+ oxidoreductase (B-specific), EC 1.6.1.1, 1.6.1.2, 1.6.1.3
   NAD + NADPH ⇌ NADH + NADP  (cytosol_0)
   Genes: unknown gene

15. NADP plus 2 phosphohydrolase, EC 3.1.3.-, 3.1.3.2
   H2O + NADP ⇌ NAD + Phosphate  (cytosol_0)
   Genes: unknown gene

16. L aspartate oxygen oxidoreductase, EC 1.4.3.16
   O2 + L-Aspartate → H2O2 + H+ + Iminoaspartate  (cytosol_0)
   Genes: Cre12.g528450.t1.2

17. glycerone phosphate iminosuccinate alkyltransferase cyclizing, EC 2.5.1.72
   2 H2O + Phosphate + Quinolinate ⇌ Glycerone-phosphate + Iminoaspartate  (cytosol_0)
   Genes: Cre06.g251450.t1.1

18. L aspartate oxygen oxidoreductase d0, EC 1.4.3.16
   O2 + L-Aspartate → H2O2 + H+ + Iminoaspartate  (stroma_0)
   Genes: Cre12.g528450.t1.2

19. glycerone phosphate iminosuccinate alkyltransferase cyclizing d0, EC 2.5.1.72
   2 H2O + Phosphate + Quinolinate ⇌ Glycerone-phosphate + Iminoaspartate  (stroma_0)
   Genes: Cre06.g251450.t1.1

20. ATP beta D ribosylnicotinate 5 phosphotransferase, EC 2.7.1.173, 2.7.1.22
   ATP + Nicotinate D-ribonucleoside → ADP + H+ + Nicotinate ribonucleotide  (cytosol_0)
   Genes: unknown gene

21. Nicotinate nucleotide pyrophosphate phosphoribosyltransferase carboxylating, EC 2.4.2.19
   H+ + PRPP + Quinolinate → CO2 + PPi + Nicotinate ribonucleotide  (cytosol_0)
   Genes: Cre02.g141200.t1.2

22. Nicotinate nucleotide pyrophosphate phosphoribosyltransferase carboxylating d0, EC 2.4.2.19
   H+ + PRPP + Quinolinate → CO2 + PPi + Nicotinate ribonucleotide  (stroma_0)
   Genes: Cre02.g141200.t1.2

Genes: Cre08.g367800.t1.2, Cre07.g322950.t1.2, Cre10.g435250.t1.1, Cre12.g528450.t1.2, Cre16.g674650.t1.2, Cre10.g436500.t1.2, Cre02.g141200.t1.2, Cre06.g251450.t1.1

Subsystem: Nicotinate and nicotinamide metabolism